Lactobacillus odoratitofui DSM 19909 = JCM 15043 (Tjmoutinho/Lactobacillus), a genome-scale metabolic model of Secundilactobacillus odoratitofui DSM 19909 = JCM 15043: subsystems with one or two reactions
The model file names no subsystems; reactions are grouped by the subsystem or pathway that their identifiers have in BiGG, VMH, KEGG or MetaCyc, so a group may be only a fragment of its pathway.

Benzoate degradation
- NADP + (S)-3-Hydroxybutyryl-CoA ⇌ NADPH + H+ + Acetoacetyl-CoA in the cytosol. (S)-3-Hydroxybutanoyl-CoA:NADP+ oxidoreductase (EC 1.1.1.157), encoded by (1423776_._3_._peg_._2573 or 1423776_._3_._peg_._2574) or (1423776_._3_._peg_._2573 or 1423776_._3_._peg_._2574).
- H+ + 4-Carboxymuconolactone → CO2 + 3-oxoadipate-enol-lactone in the cytosol. 4-Carboxymuconolactone carboxy-lyase (EC 4.1.1.44), encoded by 1423776_._3_._peg_._3455.

Limonene and pinene degradation
- H2O + NAD + trans-2-Methyl-5-isopropylhexa-2,5-dienal ⇌ NADH + 2 H+ + trans-2-Methyl-5-isopropylhexa-2,5-dienoic acid in the cytosol. trans-2-Methyl-5-isopropylhexa-2,5-dienal dehydrogenase (EC 1.2.1.-), encoded by 1423776_._3_._peg_._3805 or 1423776_._3_._peg_._3806.
- H2O + NAD + cis-2-Methyl-5-isopropylhexa-2,5-dienal ⇌ NADH + 2 H+ + cis-2-Methyl-5-isopropylhexa-2,5-dienoic acid in the cytosol. cis-2-Methyl-5-isopropylhexa-2,5-dienal dehydrogenase (EC 1.2.1.-), encoded by 1423776_._3_._peg_._3805 or 1423776_._3_._peg_._3806.

S-adenosyl-L-methionine cycle I
- S-Ribosylhomocysteine → Homocysteine + 4-5-dihydroxy-2-3-pentanedione in the cytosol. S-ribosylhomocysteine lyase (EC 4.4.1.21), encoded by 1423776_._3_._peg_._1414 or 1423776_._3_._peg_._3590.

homospermidine biosynthesis
- Putrescine + Spermidine ⇌ 1,3-Propanediamine + Homospermidine in the cytosol. Spermidine:putrescine 4-aminobutyltransferase (propane-1,3-diamine-forming) (EC 2.5.1.44, 2.5.1.45), encoded by 1423776_._3_._peg_._118 or 1423776_._3_._peg_._119 or 1423776_._3_._peg_._120.

(aminomethyl)phosphonate degradation
- H2O + PPi → 2 Phosphate + H+ in the cytosol. diphosphate phosphohydrolase (EC 3.6.1.1), encoded by 1423776_._3_._peg_._3362 or 1423776_._3_._peg_._3363.

Tropane, piperidine and pyridine alkaloid biosynthesis
- 2 Putrescine ⇌ NH3 + Homospermidine in the cytosol. Putrescine:putrescine 4-aminobutyltransferase (ammonia-forming) (EC 2.5.1.44), encoded by 1423776_._3_._peg_._118 or 1423776_._3_._peg_._119 or 1423776_._3_._peg_._120.

beta-Alanine metabolism
- H2O + N-Acetyl-beta-alanine ⇌ Acetate + beta-Alanine in the cytosol. N-Acetyl-beta-alanine amidohydrolase (EC 3.5.1.21), encoded by 1423776_._3_._peg_._3141.
- beta-Alanyl-CoA ⇌ NH3 + Acrylyl-CoA in the cytosol. beta-alanyl-CoA ammonia-lyase (acryloyl-CoA-forming) (EC 4.3.1.6), encoded by 1423776_._3_._peg_._2376 or 1423776_._3_._peg_._2377 or 1423776_._3_._peg_._2378.

Ascorbate and aldarate metabolism
- D-Mucic acid → H2O + 5-Dehydro-4-deoxy-D-glucarate in the cytosol. galactarate hydro-lyase (5-dehydro-4-deoxy-D-glucarate-forming) (EC 4.2.1.42), encoded by 1423776_._3_._peg_._2569 or 1423776_._3_._peg_._2570.
- Phosphate + H+ + GDP-L-galactose ⇌ GDP + L-Galactose 1-phosphate in the cytosol. rxn07493 (EC 2.7.7.-, 2.7.7.69), encoded by 1423776_._3_._peg_._3318.

2-deoxy-D-glucose 6-phosphate degradation
- NAD + 2-Deoxy-D-gluconate ⇌ NADH + H+ + 3-Dehydro-2-deoxy-D-gluconate in the cytosol. 2-deoxy-D-gluconate 3-dehydrogenase (EC 1.1.1.125), encoded by 1423776_._3_._peg_._568.

pyruvate fermentation to opines
- H2O + NAD + beta-Alanopine ⇌ NADH + Pyruvate + H+ + beta-Alanine in the cytosol. N-(D-1-carboxyethyl)-beta-alanine:NAD+ oxidoreductase (beta-alanine-forming) (EC 1.5.1.26), encoded by 1423776_._3_._peg_._3324.

L-proline biosynthesis II (from arginine)
- H2O + 2 H+ + Citrulline ⇌ CO2 + NH3 + Ornithine in the cytosol. L-Citrulline N5-carbamoyldihydrolase (EC 3.5.1.20), encoded by 1423776_._3_._peg_._208 or 1423776_._3_._peg_._75.

poly(ribitol phosphate) wall teichoic acid biosynthesis I (B. subtilis)
- UDP-N-acetyl-D-mannosamine + Undecaprenyl diphospho N-acetyl-glucosamine ⇌ UDP + N-Acetyl-beta-D-mannosaminyl-1,4-N-acetyl-D- glucosaminyldiphosphoundecaprenol in the cytosol. UDP-N-acetyl-D-mannosamine:N-acetyl-beta-D-glucosaminyldiphosphoundecaprenol beta-1,4-N-acetylmannosaminyltransferase (EC 2.4.1.187), encoded by 1423776_._3_._peg_._3144 or 1423776_._3_._peg_._3145.

Steroid biosynthesis
- S-Adenosyl-L-methionine + Cycloartenol ⇌ S-Adenosyl-homocysteine + H+ + 24-Methylenecycloartanol in the cytosol. rxn07312 (EC 2.1.1.41), encoded by 1423776_._3_._peg_._3322 or 1423776_._3_._peg_._3323.
- S-Adenosyl-L-methionine + Zymosterol ⇌ S-Adenosyl-homocysteine + H+ + Fecosterol in the cytosol. S-Adenosyl-L-methionine:zymosterol C-methyltransferase (EC 2.1.1.41), encoded by 1423776_._3_._peg_._3322 or 1423776_._3_._peg_._3323.

Sphingolipid metabolism
- H2O + Sphingomyelin ⇌ H+ + Ceramide + Phosphocholine in the cytosol. Sphingomyelin cholinephosphohydrolase (EC 3.1.4.12), encoded by 1423776_._3_._peg_._181.

fructan biosynthesis
- 2 Sucrose ⇌ D-Glucose + 1F-beta-D-Fructosylsucrose in the cytosol. sucrose:sucrose 1'-beta-D-fructosyltransferase (EC 2.4.1.99), encoded by 1423776_._3_._peg_._3146.

glycerol degradation I
- Glycerol [cytosol] ⇌ Glycerol [extracellular]. glycerol transport in/out via diffusion reversible, encoded by 1423776_._3_._peg_._1056 or 1423776_._3_._peg_._1906 or 1423776_._3_._peg_._1907.

citrate lyase activation
- ATP + Dephospho-CoA ⇌ Adenine + 2'-(5''-triphosphoribosyl)-3'-dephospho-CoA in the cytosol. ATP:3'-dephospho-CoA 5-triphosphoribosyltransferase (EC 2.4.2.52, 2.7.8.25), encoded by 1423776_._3_._peg_._3048 or 1423776_._3_._peg_._3049.

Clavulanic acid biosynthesis
- L-Arginine + Glyceraldehyde3-phosphate ⇌ Phosphate + H+ + L-N2-(2-Carboxyethyl)arginine in the cytosol. rxn03762 (EC 2.5.1.66), encoded by 1423776_._3_._peg_._3027 or 1423776_._3_._peg_._3028 or 1423776_._3_._peg_._3733 or 1423776_._3_._peg_._3734.

acetyl-CoA fermentation to butanoate II
- NADP + 3-Hydroxybutanoyl-CoA ⇌ NADPH + 2 H+ + Acetoacetyl-CoA in the cytosol. (S)-3-Hydroxybutanoyl-CoA:NADP+ oxidoreductase (EC 1.1.1.157, 1.1.1.36), encoded by 1423776_._3_._peg_._2573 or 1423776_._3_._peg_._2574.

Synthesis and degradation of ketone bodies
- H2O + Acetyl-CoA + Acetoacetyl-CoA → CoA + H+ + HMG-CoA in the cytosol. acetyl-CoA:acetoacetyl-CoA C-acetyltransferase (thioester-hydrolysing, carboxymethyl-forming) (EC 2.3.3.10, 4.1.3.5), encoded by 1423776_._3_._peg_._2347.

1,3-propanediol biosynthesis (engineered)
- D-Glucose [extracellular] + H+ [extracellular] ⇌ D-Glucose [cytosol] + H+ [cytosol]. D-glucose transport in via proton symport, encoded by 1423776_._3_._peg_._67.

Arachidonic acid metabolism
- 2 GSH + 15(S)-HPETE ⇌ H2O + Oxidized glutathione + 15(S)-HETE in the cytosol. Glutathione: 15-HPETE oxidoreductase (EC 1.11.1.9), encoded by 1423776_._3_._peg_._1029.
- 2 GSH + 5(S)-HPETE ⇌ H2O + Oxidized glutathione + 5-HETE in the cytosol. Glutathione: 5-HPETE oxidoreductase (EC 1.11.1.9), encoded by 1423776_._3_._peg_._1029.

Lipoic acid metabolism
- ATP + Lipoate ⇌ PPi + Lipoyl-AMP in the cytosol. ATP:lipoate adenylyltransferase (EC 2.7.7.63), encoded by 1423776_._3_._peg_._113 or 1423776_._3_._peg_._114 or 1423776_._3_._peg_._3791 or 1423776_._3_._peg_._3792.

Selenocompound metabolism
- H+ + Selenophosphate + L-Seryl-tRNA(Sec) ⇌ Phosphate + L-Selenocysteinyl-tRNA(Sec) in the cytosol. selenophosphate:L-seryl-tRNASec selenium transferase (EC 2.9.1.1), encoded by 1423776_._3_._peg_._3128.

Polycyclic aromatic hydrocarbon degradation
- H2O + NAD + 1-Hydroxy-2-naphthaldehyde ⇌ NADH + 2 H+ + 1-Hydroxy-2-naphthoate in the cytosol. rxn03921 (EC 1.2.1.-), encoded by 1423776_._3_._peg_._3805 or 1423776_._3_._peg_._3806.
- H2O + NAD + o-Formylbenzoic acid ⇌ NADH + 2 H+ + Phthalate in the cytosol. 2-formylbenzoate:NAD+ oxidoreductase (EC 1.2.1.78), encoded by 1423776_._3_._peg_._3805 or 1423776_._3_._peg_._3806.

Lysine degradation
- 2-Oxo-6-aminocaproate → H2O + H+ + delta1-Piperideine-2-carboxylate in the cytosol. 6-Amino-2-oxohexanoate cyclation, no gene assigned.
- H2O + NADP + Lysopine ⇌ NADPH + Pyruvate + L-Lysine + H+ in the cytosol. N2-(D-1-carboxylethyl)-L-lysine:NADP+ oxidoreductase (L-lysine-forming) (EC 1.5.1.16), encoded by 1423776_._3_._peg_._3140.

Chloroalkane and chloroalkene degradation
- NAD + trans-3-Chloro-2-propene-1-ol ⇌ NADH + H+ + 3-Chloroallyl aldehyde in the cytosol. trans-3-Chloro-2-propene-1-ol:NAD+ oxidoreductase (EC 1.1.1.1), encoded by 1423776_._3_._peg_._1134 or 1423776_._3_._peg_._1368 or 1423776_._3_._peg_._559 or 1423776_._3_._peg_._73 or 1423776_._3_._peg_._74 or 1423776_._3_._peg_._948.
- NAD + cis-3-Chloro-2-propene-1-ol ⇌ NADH + H+ + cis-3-Chloroallyl aldehyde in the cytosol. cis-3-Chloro-2-propene-1-ol:NAD+ oxidoreductase (EC 1.1.1.1), encoded by 1423776_._3_._peg_._1134 or 1423776_._3_._peg_._1368 or 1423776_._3_._peg_._559 or 1423776_._3_._peg_._73 or 1423776_._3_._peg_._74 or 1423776_._3_._peg_._948.

Flavone and flavonol biosynthesis
- S-Adenosyl-L-methionine + Apigenin ⇌ S-Adenosyl-homocysteine + H+ + Acacetin in the cytosol. S-Adenosyl-L-methionine:5,7,4'-trihydroxyflavone 4'-O-methyltransferase (EC 2.1.1.75), encoded by 1423776_._3_._peg_._1341.

rubber biosynthesis
- Isopentenyldiphosphate + Farnesyldiphosphate → PPi + H+ + trans,trans,cis-Geranylgeranyl diphosphate in the cytosol. Farnesyl diphosphate:Isopentenyl diphosphate farnesyl cistransferase (EC 2.5.1.-), encoded by 1423776_._3_._peg_._2320 or 1423776_._3_._peg_._2321 or 1423776_._3_._peg_._2322.

Nitrogen metabolism
- H2O + NADP + Nitrite ⇌ NADPH + H+ + Nitrate in the cytosol. nitrite:NADP+ oxidoreductase (EC 1.7.1.2, 1.7.1.3), encoded by 1423776_._3_._peg_._285 or 1423776_._3_._peg_._286.

sophoraflavanone G biosynthesis
- DMAPP + Leachianone G ⇌ PPi + H+ + Sophoraflavanone G in the cytosol. dimethylallyl-diphosphate:leachianone-G 2''-dimethylallyltransferase (EC 2.5.1.71), encoded by 1423776_._3_._peg_._1176.

heterolactic fermentation
- NAD + 6-Phospho-D-gluconate ⇌ NADH + CO2 + D-Ribulose5-phosphate in the cytosol. rxn11040 (EC 1.1.1.343, 1.1.1.44), encoded by 1423776_._3_._peg_._784 or 1423776_._3_._peg_._785 or 1423776_._3_._peg_._786 or 1423776_._3_._peg_._8 or 1423776_._3_._peg_._9.

ATP biosynthesis
- ADP [cytosol] + Phosphate [cytosol] + 4 H+ [extracellular] ⇌ H2O [cytosol] + ATP [cytosol] + 3 H+ [cytosol]. F(1)-ATPase (EC 3.6.3.14, 7.1.2.2), encoded by (1423776_._3_._peg_._3037 or 1423776_._3_._peg_._3038 or 1423776_._3_._peg_._3039) and 1423776_._3_._peg_._3035 and 1423776_._3_._peg_._3036 and 1423776_._3_._peg_._3041 and 1423776_._3_._peg_._3042.

D-Alanine metabolism
- L-Alanine ⇌ D-Alanine in the cytosol. alanine racemase (EC 5.1.1.1), encoded by (1423776_._3_._peg_._3747 or 1423776_._3_._peg_._3748) or (1423776_._3_._peg_._939 or 1423776_._3_._peg_._940).
- ATP + 2 D-Alanine → ADP + Phosphate + H+ + Ala-Ala in the cytosol. D-AlanineD-Alanine ligase (ADP-forming) (EC 6.3.2.4), no gene assigned.

Citrate cycle (TCA cycle)
- L-Malate ⇌ H2O + Fumarate in the cytosol. (S)-malate hydro-lyase (fumarate-forming) (EC 4.2.1.2), encoded by 1423776_._3_._peg_._1356 or 1423776_._3_._peg_._1357 or 1423776_._3_._peg_._1358.

Lipopolysaccharide biosynthesis
- CTP + KDO → PPi + H+ + CMP-KDO in the cytosol. CTP:3-deoxy-D-manno-octulosonate cytidylyltransferase (EC 2.7.7.38), encoded by 1423776_._3_._peg_._2318 or 1423776_._3_._peg_._2319.

superpathway of methylglyoxal degradation
- D-Lactate + Ubiquinone-8 → Pyruvate + Ubiquinol-8 in the cytosol. D-lactate dehydrogenase (EC 1.1.-.-, 1.1.2.4, 1.1.5.-), encoded by 1423776_._3_._peg_._1466 or 1423776_._3_._peg_._2332 or 1423776_._3_._peg_._2333 or 1423776_._3_._peg_._3848.

Toluene degradation
- NAD + (Hydroxymethylphenyl)succinyl-CoA ⇌ NADH + H+ + Benzoylsuccinyl-CoA in the cytosol. (3S)-3-Hydroxyacyl-CoA:NAD+ oxidoreductase (EC 1.1.1.35), encoded by 1423776_._3_._peg_._1031 or 1423776_._3_._peg_._2573 or 1423776_._3_._peg_._2574.

Carotenoid biosynthesis
- Violaxanthin ⇌ Neoxanthin in the cytosol. violaxanthin-neoxanthin isomerase (epoxide-opening) (EC 5.3.99.9), encoded by 1423776_._3_._peg_._3177 or 1423776_._3_._peg_._3178 or 1423776_._3_._peg_._454.
- 9'-cis-Neoxanthin ⇌ 9-cis-Violaxanthin in the cytosol. violaxanthin-neoxanthin isomerase (epoxide-opening) (EC 5.3.99.9), encoded by 1423776_._3_._peg_._3177 or 1423776_._3_._peg_._3178 or 1423776_._3_._peg_._454.

Cyanoamino acid metabolism
- (Z)-Phenylacetaldehyde oxime ⇌ H2O + Benzyl cyanide in the cytosol. (Z)-phenylacetaldehyde-oxime hydro-lyase (EC 4.99.1.7), encoded by 1423776_._3_._peg_._3747 or 1423776_._3_._peg_._3748.

Metabolism of xenobiotics by cytochrome P450
- NADH + H+ + Chloral hydrate ⇌ H2O + NAD + Trichloroethanol in the cytosol. Trichloroethanol:NAD+ oxidoreductase (EC 1.1.1.1), encoded by 1423776_._3_._peg_._1134 or 1423776_._3_._peg_._1368 or 1423776_._3_._peg_._559 or 1423776_._3_._peg_._73 or 1423776_._3_._peg_._74 or 1423776_._3_._peg_._948.

Glycosphingolipid biosynthesis - ganglio series
- CMP-N-acetylneuraminate + GM3 ⇌ CMP + H+ + GD3 in the cytosol. CMP-N-acetylneuraminate:alpha-N-acetylneuraminyl-2,3-beta-D-galactoside alpha-2,8-N-acetylneuraminyltransferase (EC 2.4.99.8), encoded by 1423776_._3_._peg_._1224 or 1423776_._3_._peg_._1225.

Zeatin biosynthesis
- ATP + DMAPP ⇌ PPi + H+ + Isopentenyl-ATP in the cytosol. 2-Isopentenyl-diphosphate:ATP delta2-isopentenyltransferase (EC 2.5.1.-, 2.5.1.112), encoded by 1423776_._3_._peg_._20 or 1423776_._3_._peg_._21.
- ADP + DMAPP ⇌ PPi + H+ + Isopentenyl-ADP in the cytosol. 2-Isopentenyl-diphosphate:ADP delta2-isopentenyltransferase (EC 2.5.1.-, 2.5.1.112), encoded by 1423776_._3_._peg_._20 or 1423776_._3_._peg_._21.

long-chain fatty acid activation
- ATP + CoA + ocdca → PPi + AMP + H+ + strcoa in the cytosol. acyl-coenzyme A ligase (EC 6.2.1.3), encoded by 1423776_._3_._peg_._2537.
- ATP + CoA + Myristic acid → PPi + AMP + H+ + Myristoyl-CoA in the cytosol. acyl-coenzyme A ligase (EC 6.2.1.3), encoded by 1423776_._3_._peg_._2537.

L-lysine biosynthesis V
- NADPH + H+ + N2-Acetyl-L-aminoadipyl-delta-phosphate → NADP + Phosphate + N2-Acetyl-L-aminoadipate semialdehyde in the cytosol. rxn04658 (EC 1.2.1.-), encoded by 1423776_._3_._peg_._3805 or 1423776_._3_._peg_._3806.

Sesquiterpenoid and triterpenoid biosynthesis
- Farnesyldiphosphate ⇌ PPi + H+ + alpha-Farnesene in the cytosol. (2E,6E)-farnesyl-diphosphate lyase [(3E,6E)-alpha-farnesene-forming] (EC 4.2.3.46), encoded by 1423776_._3_._peg_._22 or 1423776_._3_._peg_._23.

Drug metabolism - other enzymes
- PRPP + 5-FU ⇌ PPi + 5-Fluorouridine monophosphate in the cytosol. 5-fluorouridine monophosphate:diphosphate phospho-alpha-D-ribosyl-transferase (EC 2.4.2.10), encoded by 1423776_._3_._peg_._810.
- H2O + H+ + 5'-Deoxy-5-fluorocytidine ⇌ NH3 + Doxifluridine in the cytosol. 5'-deoxy-5-fluorocytidine aminohydrolase (EC 3.5.4.5), encoded by 1423776_._3_._peg_._1217 or 1423776_._3_._peg_._1218 or 1423776_._3_._peg_._3380.

Styrene degradation
- H2O + Acrylamide → NH3 + Acrylate in the cytosol. AMID5 (EC 3.5.1.4), encoded by 1423776_._3_._peg_._3589.

C5-Branched dibasic acid metabolism
- CO2 + 2-Oxobutyrate ⇌ H+ + Methyloxaloacetate in the cytosol. methyloxaloacetate carboxy-lyase (2-oxobutanoate-forming) (EC 4.1.1.3), encoded by 1423776_._3_._peg_._3442.

Tyrosine metabolism
- O2 + 2 p-hydroxyphenylpyruvate ⇌ 2 CO2 + 2 4-Hydroxyphenylacetate in the cytosol. 4-Hydroxyphenylpyruvate:oxygen oxidoreductase (decarboxylating) (EC 1.2.3.13), encoded by 1423776_._3_._peg_._1519 or 1423776_._3_._peg_._2078 or 1423776_._3_._peg_._3504 or 1423776_._3_._peg_._3505 or 1423776_._3_._peg_._3506 or 1423776_._3_._peg_._894 or 1423776_._3_._peg_._895.
- NAD + 3,4-Dihydroxyphenylethyleneglycol ⇌ NADH + H+ + 3,4-Dihydroxymandelaldehyde in the cytosol. 3,4-Dihydroxyphenylethyleneglycol:NAD+ oxidoreductase (EC 1.1.1.1), encoded by 1423776_._3_._peg_._1134 or 1423776_._3_._peg_._1368 or 1423776_._3_._peg_._559 or 1423776_._3_._peg_._73 or 1423776_._3_._peg_._74 or 1423776_._3_._peg_._948.

sedoheptulose bisphosphate bypass
- ATP + Sedoheptulose7-phosphate ⇌ ADP + H+ + Sedoheptulose 1,7-bisphosphate in the cytosol. ATP:Sedoheptulose 7-phosphate 1-phosphotransferase (EC 2.7.1.11), encoded by 1423776_._3_._peg_._2112 or 1423776_._3_._peg_._825.

pentose phosphate pathway (oxidative branch) I
- NADP + D-glucose-6-phosphate ⇌ NADPH + H+ + 6-phospho-D-glucono-1-5-lactone in the cytosol. D-glucose-6-phosphate:NADP+ 1-oxidoreductase (EC 1.1.1.363, 1.1.1.49), encoded by 1423776_._3_._peg_._10 or 1423776_._3_._peg_._11.

Caprolactam degradation
- H2O + epsilon-Caprolactam ⇌ Epsilcapramine in the cytosol. 2-Hydroxy-cyclohexan-1-one amidohydrolase (EC 3.5.2.-), encoded by 1423776_._3_._peg_._2466.

superpathway of pentose and pentitol degradation
- D-Arabinonate ⇌ H2O + 2-Dehydro-3-deoxy-D-xylonate in the cytosol. D-Arabinonate hydro-lyase (EC 4.2.1.5), encoded by 1423776_._3_._peg_._3399 or 1423776_._3_._peg_._3400 or 1423776_._3_._peg_._3401.

L-isoleucine degradation I
- NAD + CoA + 3MOP → NADH + CO2 + 2-Methylbutyryl-CoA in the cytosol. (S)-3-methyl-2-oxopentanoate:NAD+ 2-oxidoreductase (CoA-methylbutanoylating) (EC 1.2.1.-, 1.2.1.25), no gene assigned.

L-leucine degradation I
- NAD + CoA + 4MOP → NADH + CO2 + Isovaleryl-CoA in the cytosol. 4-methyl-2-oxopentanoate:NAD+ oxidoreductase (CoA-mehtylpropanoylating) (EC 1.2.1.25), no gene assigned.

enterobacterial common antigen biosynthesis
- UDP-N-acetylglucosamine + Undecaprenylphosphate → UMP + Undecaprenyl diphospho N-acetyl-glucosamine in the cytosol. UDP-N-acetyl-D-glucosamine:undecaprenyl-phosphate N-acetyl-D-glucosamine phosphotransferase (EC 2.7.8.33), no gene assigned.